Pentose and glucuronate interconversions in Phoenicibacter congonensis
Subsystem of 1944646.3 (emmamglass/ProbioticsAndWomensHealth), a genome-scale metabolic model of Phoenicibacter congonensis. It holds 4 reactions and 4 genes.
The model file names no subsystems; reactions are grouped by the subsystem or pathway that their identifiers have in BiGG, VMH, KEGG or MetaCyc, so a group may be only a fragment of its pathway.
The model names genes by KEGG entries, such as sha:SH0215. These are probably homologs, not this organism's own genes.

1. 2,3-cis-polyol(DPN) dehydrogenase (C3-5), EC 1.1.1.9
   Xylitol + NAD <=> D-Lyxulose + NADH + H+  (cytosol)
   Genes: sha:SH0215

2. GALU, EC 2.7.7.9
   Glucose-1-phosphate + UTP <=> PPi + UDP-glucose  (cytosol)
   Genes: eyy:EGYY_02190

3. 2-Dehydro-3-Deoxy-D-Pentonate Glycolaldehyde-Lyase (Pyruvate-Forming), EC 4.1.2.28
   2-Dehydro-3-deoxy-D-xylonate <=> Glycolaldehyde + Pyruvate  (cytosol)
   Genes: evi:Echvi_1276

4. D-Altronate:NAD+ 3-oxidoreductase, EC 1.1.1.58
   D-Altronate + NAD <=> D-Tagaturonate + NADH + H+  (cytosol)
   Genes: sbu:SpiBuddy_3010